One subsystem of 585502.3 (emmamglass/ProbioticsAndWomensHealth), a genome-scale metabolic model of Hallella bergensis DSM 17361: 3 reactions and 2 genes.
The model file names no subsystems; reactions are grouped by the subsystem or pathway that their identifiers have in BiGG, VMH, KEGG or MetaCyc, so a group may be only a fragment of its pathway.
Identifiers like pdt:Prede_0793 are KEGG genes, often of other species, which seem to stand in for this genome's matching genes.

1. 6-Carboxyhexanoyl-Coa:L-Alanine C-Carboxyhexanoyltransferase (Decarboxylating), EC 2.3.1.47
   Pimeloyl-CoA + L-Alanine + H+ <=> 8-Amino-7-oxononanoate + CoA + CO2  (cytosol)
   Genes: pdt:Prede_0793

2. Biotin:CoA ligase (AMP-forming), EC 6.2.1.11, 6.3.4.10, 6.3.4.11
   BIOT + ATP => Biotinyl-5-AMP + PPi  (cytosol)
   Genes: pdt:Prede_1628

3. Biotinyl-5'-AMP:apo-[carboxylase] ligase (AMP-forming), EC 6.3.4.10, 6.3.4.11, 6.3.4.15
   Apo-[carboxylase] + Biotinyl-5-AMP <=> Holo-[carboxylase] + AMP + 2 H+  (cytosol)
   Genes: pdt:Prede_1628

Genes: pdt:Prede_0793, pdt:Prede_1628

Subsystem: Biotin metabolism